One subsystem of iCW773 (harounbensaadi/GSM-Corynebacterium-glutamicum), a genome-scale metabolic model of Corynebacterium glutamicum ATCC 13032: 60 reactions and 14 genes.
The model file names no subsystems; reactions are grouped by the subsystem or pathway that their identifiers have in BiGG, VMH, KEGG or MetaCyc, so a group may be only a fragment of its pathway.

1. meso-2,6_Diaminoheptanedioate transport via diffusion
   meso-2,6_Diaminoheptanedioate [cytosol] -> meso-2,6_Diaminoheptanedioate [extracellular space]

2. 3AMP transport via diffusion
   3'-AMP [extracellular space] -> 3'-AMP [cytosol] Closed in the default model.

3. 3CMP transport via diffusion
   3'-cmp [extracellular space] -> 3'-cmp [cytosol] Closed in the default model.

4. 3GMP transport via diffusion
   3'-GMP [extracellular space] -> 3'-GMP [cytosol] Closed in the default model.

5. 3UMP transport via diffusion
   3'-UMP [extracellular space] -> 3'-UMP [cytosol] Closed in the default model.

6. 4-aminobutyrate transport via diffusion
   4-Aminobutanoate [cytosol] -> 4-Aminobutanoate [extracellular space]
   Genes: cg1165

7. acetoacetate transport via diffusion
   Acetoacetate [extracellular space] -> Acetoacetate [cytosol]
   Genes: cg0592 or cg0593 Closed in the default model.

8. N-acetyL_D_glucosamine 1-phosphate transport via diffusion
   N-AcetyL_D_glucosamine 1-phosphate [cytosol] -> N-AcetyL_D_glucosamine 1-phosphate [extracellular space]

9. N-AcetyL_D_glucosamine transport via diffusion
   N-AcetyL D glucosamine [extracellular space] -> N-AcetyL D glucosamine [cytosol] Closed in the default model.

10. N-acetyL_D_mannosamine transport via diffusion
   N-AcetyL D mannosamine [extracellular space] -> N-AcetyL D mannosamine [cytosol] Closed in the default model.

11. O-AcetyL_L_serine transport via diffusion
   O-AcetyL L serine [cytosol] -> O-AcetyL L serine [extracellular space]

12. D_alanyL_D_alanine (DalaDala) transport via diffusion
   D AlanyL D alanine [cytosol] -> D AlanyL D alanine [extracellular space]

13. L_alanine transport via diffusion
   L_Alanine [cytosol] -> L_Alanine [extracellular space]

14. AMP transport via diffusion
   AMP [cytosol] -> AMP [extracellular space]

15. beta-alanine transport via diffusion
   beta-Alanine [cytosol] -> beta-Alanine [extracellular space]

16. L_Cysteinylglycine transport via diffusion
   Cys-Gly [cytosol] -> Cys-Gly [extracellular space]

17. citrate transport via diffusion
   Citrate [extracellular space] <-> Citrate [cytosol]

18. copper (Cu+1) transport via diffusion
   Cu+ [extracellular space] -> Cu+ [cytosol]

19. Cyanide transport via diffusion
   Hydrogen cyanide [extracellular space] -> Hydrogen cyanide [cytosol] Closed in the default model.

20. D_Alanine transport via diffusion
   D_Alanine [cytosol] -> D_Alanine [extracellular space]

21. dAMP transport via diffusion
   dAMP [cytosol] -> dAMP [extracellular space]

22. dCMP transport via diffusion
   dCMP [cytosol] -> dCMP [extracellular space]

23. dGMP transport via diffusion
   dGMP [cytosol] -> dGMP [extracellular space]

24. deoxyguanosine transport via diffusion
   Deoxyguanosine [cytosol] -> Deoxyguanosine [extracellular space]

25. dIMP transport via diffusion
   dIMP [extracellular space] -> dIMP [cytosol] Closed in the default model.

26. deoxyinosine transport via diffusion
   Deoxyinosine [extracellular space] -> Deoxyinosine [cytosol] Closed in the default model.

27. Dimethyl sulfoxide transport via diffusion
   Dimethyl sulfoxide [extracellular space] -> Dimethyl sulfoxide [cytosol] Closed in the default model.

28. Dimethyl sulfide transport via diffusion
   Dimethyl sulfide [extracellular space] -> Dimethyl sulfide [cytosol] Closed in the default model.

29. dTMP transport via diffusion
   dTMP [cytosol] -> dTMP [extracellular space]

30. dUMP transport via diffusion
   dUMP [cytosol] -> dUMP [extracellular space]

31. ethanolamine transport via diffusion (extracellular)
   Ethanolamine [extracellular space] -> Ethanolamine [cytosol] Closed in the default model.

32. fructose 6-phosphate transport via diffusion
   D_Fructose 6-phosphate [cytosol] -> D_Fructose 6-phosphate [extracellular space]

33. iron (III) transport via diffusion
   Fe3+ [extracellular space] <-> Fe3+ [cytosol]

34. D_fructose transport via diffusion
   D_Fructose [cytosol] -> D_Fructose [extracellular space]

35. Fumarate transport via diffusion
   Fumarate [extracellular space] <-> Fumarate [cytosol]

36. D_glucose 1-phosphate transport via diffusion
   D_Glucose 1-phosphate [cytosol] -> D_Glucose 1-phosphate [extracellular space]

37. glycero-3-phosphoethanolamine transport via diffusion
   sn-Glycero-3-phosphoethanolamine [cytosol] -> sn-Glycero-3-phosphoethanolamine [extracellular space]

38. glycerophoglycerol transport via diffusion
   Glycerophosphoglycerol [cytosol] -> Glycerophosphoglycerol [extracellular space]

39. glycero-3-phospho-1-inositol transport via diffusion
   sn-Glycero-3-phospho-1-inositol [cytosol] -> sn-Glycero-3-phospho-1-inositol [extracellular space]

40. glycerophosphserine transport via diffusion
   Glycerophosphoserine [cytosol] -> Glycerophosphoserine [extracellular space]

41. glucose 6-phosphate transport via diffusion
   D_Glucose 6-phosphate [extracellular space] <-> D_Glucose 6-phosphate [cytosol]

42. D_galactose 1-phosphate transport via diffusion
   alpha_D_Galactose 1-phosphate [cytosol] -> alpha_D_Galactose 1-phosphate [extracellular space]

43. D_glucosamine 6-phosphate transport via diffusion
   D_Glucosamine 6-phosphate [cytosol] -> D_Glucosamine 6-phosphate [extracellular space]

44. D_glucosamine transport via diffusion
   D_Glucosamine [extracellular space] -> D_Glucosamine [cytosol] Closed in the default model.

45. D_glucuronate 1-phosphate transport via diffusion
   D_Glucuronate 1-phosphate [cytosol] -> D_Glucuronate 1-phosphate [extracellular space]

46. L_glutamate transport via diffusion
   L_Glutamate [cytosol] -> L_Glutamate [extracellular space]

47. GlyceroL_3-phosphate transport via diffusion
   Glycerol 3-phosphate [extracellular space] <-> Glycerol 3-phosphate [cytosol]

48. Glycine transport via diffusion
   Glycine [cytosol] -> Glycine [extracellular space]

49. GMP transport via diffusion
   GMP [cytosol] -> GMP [extracellular space]

50. guanosine transport via diffusion
   Guanosine [extracellular space] <-> Guanosine [cytosol]

51. glutathione transport via diffusion
   Reduced glutathione [extracellular space] <-> Reduced glutathione [cytosol]

52. h2s transport via diffusion
   Hydrogen sulfide [extracellular space] <-> Hydrogen sulfide [cytosol]

53. L_homoserine transport via diffusion
   L_Homoserine [extracellular space] <-> L_Homoserine [cytosol]

54. sodium transport via diffusion
   Sodium [extracellular space] <-> Sodium [cytosol]

55. nitrate transport via diffusion
   Nitrate [cytosol] -> Nitrate [extracellular space]
   Genes: cg1438 or cg1440 or cg1441 or cg1454

56. nitric oxide transport via diffusion
   Nitric oxide [extracellular space] -> Nitric oxide [cytosol] Closed in the default model.

57. superoxide anion transport via diffusion
   Superoxide anion [extracellular space] -> Superoxide anion [cytosol] Closed in the default model.

58. phospho_L_serine transport via diffusion
   O-Phospho L serine [extracellular space] -> O-Phospho L serine [cytosol]
   Genes: cg0356 or cg0665 or cg0998 or cg1243 Closed in the default model.

59. Ribose 5-phosphate transport via diffusion
   alpha_D_Ribose 5-phosphate [extracellular space] -> alpha_D_Ribose 5-phosphate [cytosol]
   Genes: cg1088 or cg1089 Closed in the default model.

60. L_xylulose transport via diffusion
   L_Xylulose [cytosol] -> L_Xylulose [extracellular space]
   Genes: cg1412

Genes: cg1165, cg0592, cg0593, cg1438, cg1440, cg1441, cg1454, cg0356, cg0665, cg0998, cg1243, cg1088, cg1089, cg1412

Subsystem: Transport, Outer Membrane Porin